A KEGG organism pathway
Organism: Sporosarcina sp. Te-1 (Prokaryotes > Bacteria > Bacilli > Sporosarcina)
Genes are placed on KEGG's reference pathway by orthology. The organism may not use every step.

[Reaction sequence 1 (genes listed for only part of it)]
(1) Chorismate <=> Isochorismate (R01717, EC 5.4.4.2). Catalysed by menaquinone-specific isochorismate synthase: J3U78_07685.
(2) Isochorismate => 2-Succinyl-5-enolpyruvyl-6-hydroxy-3-cyclohexene-1-carboxylate. Isochorismate + 2-Oxoglutarate <=> 2-Succinyl-5-enolpyruvyl-6-hydroxy-3-cyclohexene-1-carboxylate + CO2 (R08165, EC 2.2.1.9). Catalysed by 2-succinyl-5-enolpyruvyl-6-hydroxy-3-cyclohexene-1-carboxylate synthase: menD (J3U78_07680).
(3) 2-Succinyl-5-enolpyruvyl-6-hydroxy-3-cyclohexene-1-carboxylate => (1R,6R)-6-Hydroxy-2-succinylcyclohexa-2,4-diene-1-carboxylate. 2-Succinyl-5-enolpyruvyl-6-hydroxy-3-cyclohexene-1-carboxylate <=> (1R,6R)-6-Hydroxy-2-succinylcyclohexa-2,4-diene-1-carboxylate + Pyruvate (R08166, EC 4.2.99.20). Catalysed by 2-succinyl-6-hydroxy-2,4-cyclohexadiene-1-carboxylate synthase: menH (J3U78_07675).
(4) (1R,6R)-6-Hydroxy-2-succinylcyclohexa-2,4-diene-1-carboxylate => 2-Succinylbenzoate. 2-Succinylbenzoate + H2O <=> (1R,6R)-6-Hydroxy-2-succinylcyclohexa-2,4-diene-1-carboxylate (R04031, EC 4.2.1.113). Catalysed by o-succinylbenzoate synthase: menC (J3U78_04545), menC (J3U78_09405).
(5) 2-Succinylbenzoate => 2-Succinylbenzoyl-CoA. ATP + 2-Succinylbenzoate + CoA <=> AMP + Diphosphate + 2-Succinylbenzoyl-CoA (R04030, EC 6.2.1.26). Catalysed by o-succinylbenzoate---CoA ligase: J3U78_07665.
(6) 2-Succinylbenzoyl-CoA <=> 1,4-Dihydroxy-2-naphthoyl-CoA. 2-Succinylbenzoyl-CoA <=> 1,4-Dihydroxy-2-naphthoyl-CoA + H2O (R07263, EC 4.1.3.36). Catalysed by naphthoate synthase: menB (J3U78_07670).
(7) 1,4-Dihydroxy-2-naphthoyl-CoA => 1,4-Dihydroxy-2-naphthoate. Reaction R07262. No gene is listed for this step.
(8) 1,4-Dihydroxy-2-naphthoate + all-trans-Polyprenyl diphosphate => Demethylmenaquinol. all-trans-Polyprenyl diphosphate + 1,4-Dihydroxy-2-naphthoate <=> Demethylmenaquinol + Diphosphate + CO2 (R10757, EC 2.5.1.74). Catalysed by 1,4-dihydroxy-2-naphthoate polyprenyltransferase: J3U78_07690.
(9) Demethylmenaquinol => Menaquinol. Demethylmenaquinol + S-Adenosyl-L-methionine <=> Menaquinol + S-Adenosyl-L-homocysteine (R09736, EC 2.1.1.163). Catalysed by demethylmenaquinone methyltransferase / 2-methoxy-6-polyprenyl-1,4-benzoquinol methylase: J3U78_04990.

[Further reactions]
- 2-Methoxy-6-all-trans-polyprenyl-1,4-benzoquinol => 5-Methoxy-2-methyl-3-(all-trans-polyprenyl)benzene-1,4-diol. S-Adenosyl-L-methionine + 2-Methoxy-6-all-trans-polyprenyl-1,4-benzoquinol <=> S-Adenosyl-L-homocysteine + 5-Methoxy-2-methyl-3-(all-trans-polyprenyl)benzene-1,4-diol (R09737, EC 2.1.1.201). Catalysed by demethylmenaquinone methyltransferase / 2-methoxy-6-polyprenyl-1,4-benzoquinol methylase: J3U78_04990.
- Phylloquinone => Phylloquinol. Phylloquinone + NADH + H+ <=> Phylloquinol + NAD+ (R03816, EC 1.6.5.2). Catalysed by NAD(P)H dehydrogenase (quinone): wrbA (J3U78_13815).
- Menaquinone => Menaquinol. Menaquinone + H+ + NADH <=> Menaquinol + NAD+ (R02964, EC 1.6.5.2). Catalysed by NAD(P)H dehydrogenase (quinone): wrbA.
- 2-Polyprenyl-6-methoxy-1,4-benzoquinone + S-Adenosyl-L-methionine <=> 2-Polyprenyl-3-methyl-6-methoxy-1,4-benzoquinone + S-Adenosyl-L-homocysteine (R08774). Catalysed by demethylmenaquinone methyltransferase / 2-methoxy-6-polyprenyl-1,4-benzoquinol methylase: J3U78_04990.

This pathway is Ubiquinone and other terpenoid-quinone biosynthesis - Sporosarcina sp. Te-1.
KEGG pathway spoo00130
Class: Metabolism > Metabolism of cofactors and vitamins
